# Metabolic pathways - Breviolum minutum Mf 1.05b.01 (Symbiodinium minutum Mf 1.05b.01) (part 2 of 7)
KEGG pathway smin01100
Organism: Breviolum minutum Mf 1.05b.01 (Symbiodinium minutum Mf 1.05b.01) (Eukaryotes > Eukaryota > Sar > Alveolata)
Genes are placed on KEGG's reference pathway by orthology. The organism may not use every step.

## Reductive pentose phosphate cycle (Calvin cycle) (module M00165, partly present)
8) D-Erythrose 4-phosphate + Glycerone phosphate <=> Sedoheptulose 1,7-bisphosphate. Sedoheptulose 1,7-bisphosphate <=> Glycerone phosphate + D-Erythrose 4-phosphate (R01829, EC 4.1.2.13). Catalysed by fructose-bisphosphate aldolase, class I: symbB.v1.2.002934.t1, symbB.v1.2.028484.t1, symbB.v1.2.028485.t1, symbB.v1.2.028485.t2, symbB.v1.2.030990.t1; fructose-bisphosphate aldolase, class II: symbB.v1.2.000473.t1, symbB.v1.2.006268.t1, symbB.v1.2.009645.t1, symbB.v1.2.009646.t1, symbB.v1.2.011223.t1, symbB.v1.2.017910.t1, symbB.v1.2.025784.t1, symbB.v1.2.025786.t1.
9) From the product of step 7: D-Erythrose 4-phosphate + D-Fructose 6-phosphate <=> Sedoheptulose 7-phosphate + D-Glyceraldehyde 3-phosphate. Reaction R08575 (symbB.v1.2.001275.t1, symbB.v1.2.027083.t1, symbB.v1.2.027083.t2), as in step 7 of module M00004.
10) From the product of step 8: Sedoheptulose 1,7-bisphosphate <=> Sedoheptulose 7-phosphate. Sedoheptulose 1,7-bisphosphate + H2O <=> Sedoheptulose 7-phosphate + Orthophosphate (R01845, EC 3.1.3.37). Catalysed by sedoheptulose-bisphosphatase: symbB.v1.2.025331.t1 (v1.2.025331.t1).
11) Sedoheptulose 7-phosphate + D-Glyceraldehyde 3-phosphate <=> D-Ribose 5-phosphate + D-Xylulose 5-phosphate. Reaction R01641 (symbB.v1.2.025849.t1, symbB.v1.2.032068.t1), as in step 6 of module M00004.
12) D-Ribose 5-phosphate <=> D-Ribulose 5-phosphate. Reaction R01056 (symbB.v1.2.015857.t2, symbB.v1.2.015860.t1, symbB.v1.2.019149.t1), as in step 5 of module M00004.
13) From the product of step 11: D-Xylulose 5-phosphate <=> D-Ribulose 5-phosphate. Reaction R01529 (symbB.v1.2.004558.t1, symbB.v1.2.041052.t1), as in step 4 of module M00004.
14) D-Ribulose 5-phosphate <=> D-Ribulose 1,5-bisphosphate. ATP + D-Ribulose 5-phosphate <=> ADP + D-Ribulose 1,5-bisphosphate (R01523, EC 2.7.1.19). Catalysed by phosphoribulokinase: symbB.v1.2.005620.t1 (v1.2.005620.t1), symbB.v1.2.005668.t1 (v1.2.005668.t1).

## Heme biosynthesis, plants and bacteria, glutamate => heme (module M00121, partly present)
1) L-Glutamate <=> L-Glutamyl-tRNA(Glu). tRNA(Glu) + L-Glutamate + ATP <=> L-Glutamyl-tRNA(Glu) + Diphosphate + AMP (R05578, EC 6.1.1.17). Catalysed by glutamyl-tRNA synthetase: symbB.v1.2.008594.t1 (v1.2.008594.t1), symbB.v1.2.024338.t1 (v1.2.024338.t1).
2) L-Glutamyl-tRNA(Glu) <=> (S)-4-Amino-5-oxopentanoate. L-Glutamyl-tRNA(Glu) + NADPH + H+ <=> (S)-4-Amino-5-oxopentanoate + tRNA(Glu) + NADP+ (R04109, EC 1.2.1.70). Catalysed by glutamyl-tRNA reductase: symbB.v1.2.005119.t1 (v1.2.005119.t1), symbB.v1.2.005119.t2 (v1.2.005119.t2), symbB.v1.2.005119.t3 (v1.2.005119.t3), symbB.v1.2.026640.t1 (v1.2.026640.t1).
3) (S)-4-Amino-5-oxopentanoate <=> 5-Aminolevulinate. 5-Aminolevulinate <=> (S)-4-Amino-5-oxopentanoate (R02272, EC 5.4.3.8). Catalysed by glutamate-1-semialdehyde 2,1-aminomutase: symbB.v1.2.039070.t1 (v1.2.039070.t1).
4) 5-Aminolevulinate <=> Porphobilinogen. 2 5-Aminolevulinate <=> Porphobilinogen + 2 H2O (R00036, EC 4.2.1.24). Catalysed by porphobilinogen synthase: symbB.v1.2.017225.t1 (v1.2.017225.t1).
5) Porphobilinogen <=> Hydroxymethylbilane. 4 Porphobilinogen + H2O <=> Hydroxymethylbilane + 4 Ammonia (R00084, EC 2.5.1.61). Catalysed by hydroxymethylbilane synthase: symbB.v1.2.013126.t1 (v1.2.013126.t1).
6) Hydroxymethylbilane <=> Uroporphyrinogen III. Hydroxymethylbilane <=> Uroporphyrinogen III + H2O (R03165, EC 4.2.1.75). Catalysed by uroporphyrinogen-III synthase: symbB.v1.2.004923.t1 (v1.2.004923.t1).
7) Uroporphyrinogen III <=> Coproporphyrinogen III. Uroporphyrinogen III <=> Coproporphyrinogen III + 4 CO2 (R03197, EC 4.1.1.37). Catalysed by uroporphyrinogen decarboxylase: symbB.v1.2.031223.t1 (v1.2.031223.t1).
8) Coproporphyrinogen III <=> Protoporphyrinogen IX. Coproporphyrinogen III + Oxygen <=> Protoporphyrinogen IX + 2 CO2 + 2 H2O (R03220, EC 1.3.3.3). Catalysed by coproporphyrinogen III oxidase: symbB.v1.2.028352.t1 (v1.2.028352.t1), symbB.v1.2.038716.t1 (v1.2.038716.t1).
9) Protoporphyrinogen IX <=> Protoporphyrin. Protoporphyrinogen IX + 3 Oxygen <=> Protoporphyrin + 3 Hydrogen peroxide (R03222, EC 1.3.3.4). Catalysed by protoporphyrinogen/coproporphyrinogen III oxidase: symbB.v1.2.024032.t1 (v1.2.024032.t1), symbB.v1.2.024537.t1 (v1.2.024537.t1), symbB.v1.2.024537.t2 (v1.2.024537.t2).
10) Protoporphyrin <=> Heme. Reaction R00310. No gene is listed for this step.

## De novo purine biosynthesis, PRPP + glutamine => IMP (module M00048, partly present)
1) 5-Phospho-alpha-D-ribose 1-diphosphate + L-Glutamine <=> 5-Phosphoribosylamine. Reaction R01072. No gene is listed for this step.
2) 5-Phosphoribosylamine <=> 5'-Phosphoribosylglycinamide. ATP + 5-Phosphoribosylamine + Glycine <=> ADP + Orthophosphate + 5'-Phosphoribosylglycinamide (R04144, EC 6.3.4.13). Catalysed by phosphoribosylamine--glycine ligase / phosphoribosylglycinamide formyltransferase / phosphoribosylformylglycinamidine cyclo-ligase: symbB.v1.2.022838.t1 (v1.2.022838.t1), symbB.v1.2.024758.t1 (v1.2.024758.t1).
3) 5'-Phosphoribosylglycinamide <=> 5'-Phosphoribosyl-N-formylglycinamide. 10-Formyltetrahydrofolate + 5'-Phosphoribosylglycinamide <=> Tetrahydrofolate + 5'-Phosphoribosyl-N-formylglycinamide (R04325, EC 2.1.2.2). Catalysed by phosphoribosylamine--glycine ligase / phosphoribosylglycinamide formyltransferase / phosphoribosylformylglycinamidine cyclo-ligase: symbB.v1.2.022838.t1, symbB.v1.2.024758.t1.
4) 5'-Phosphoribosyl-N-formylglycinamide <=> 2-(Formamido)-N1-(5'-phosphoribosyl)acetamidine. Reaction R04463. No gene is listed for this step.
5) 2-(Formamido)-N1-(5'-phosphoribosyl)acetamidine <=> Aminoimidazole ribotide. ATP + 2-(Formamido)-N1-(5'-phosphoribosyl)acetamidine <=> ADP + Orthophosphate + Aminoimidazole ribotide (R04208, EC 6.3.3.1). Catalysed by phosphoribosylamine--glycine ligase / phosphoribosylglycinamide formyltransferase / phosphoribosylformylglycinamidine cyclo-ligase: symbB.v1.2.022838.t1, symbB.v1.2.024758.t1.
6) Aminoimidazole ribotide <=> 5-Carboxyamino-1-(5-phospho-D-ribosyl)imidazole. Reaction R07404. No gene is listed for this step.
7) 5-Carboxyamino-1-(5-phospho-D-ribosyl)imidazole <=> 1-(5-Phospho-D-ribosyl)-5-amino-4-imidazolecarboxylate. Reaction R07405. No gene is listed for this step.
* Alternative to steps 6-7: Aminoimidazole ribotide <=> 1-(5-Phospho-D-ribosyl)-5-amino-4-imidazolecarboxylate. 1-(5-Phospho-D-ribosyl)-5-amino-4-imidazolecarboxylate <=> Aminoimidazole ribotide + CO2 (R04209, EC 4.1.1.21). Catalysed by phosphoribosylaminoimidazole carboxylase: symbB.v1.2.002376.t1 (v1.2.002376.t1), symbB.v1.2.002376.t4 (v1.2.002376.t4).
8) 1-(5-Phospho-D-ribosyl)-5-amino-4-imidazolecarboxylate <=> 1-(5'-Phosphoribosyl)-5-amino-4-(N-succinocarboxamide)-imidazole. ATP + 1-(5-Phospho-D-ribosyl)-5-amino-4-imidazolecarboxylate + L-Aspartate <=> ADP + Orthophosphate + 1-(5'-Phosphoribosyl)-5-amino-4-(N-succinocarboxamide)-imidazole (R04591, EC 6.3.2.6). Catalysed by phosphoribosylaminoimidazole-succinocarboxamide synthase: symbB.v1.2.010764.t1 (v1.2.010764.t1).
9) 1-(5'-Phosphoribosyl)-5-amino-4-(N-succinocarboxamide)-imidazole <=> 1-(5'-Phosphoribosyl)-5-amino-4-imidazolecarboxamide. 1-(5'-Phosphoribosyl)-5-amino-4-(N-succinocarboxamide)-imidazole <=> Fumarate + 1-(5'-Phosphoribosyl)-5-amino-4-imidazolecarboxamide (R04559, EC 4.3.2.2). Catalysed by adenylosuccinate lyase: symbB.v1.2.005026.t1.
10) 1-(5'-Phosphoribosyl)-5-amino-4-imidazolecarboxamide <=> 1-(5'-Phosphoribosyl)-5-formamido-4-imidazolecarboxamide. 10-Formyltetrahydrofolate + 1-(5'-Phosphoribosyl)-5-amino-4-imidazolecarboxamide <=> Tetrahydrofolate + 1-(5'-Phosphoribosyl)-5-formamido-4-imidazolecarboxamide (R04560, EC 2.1.2.3). Catalysed by phosphoribosylaminoimidazolecarboxamide formyltransferase / IMP cyclohydrolase: symbB.v1.2.020993.t1 (v1.2.020993.t1).
11) 1-(5'-Phosphoribosyl)-5-formamido-4-imidazolecarboxamide <=> IMP. IMP + H2O <=> 1-(5'-Phosphoribosyl)-5-formamido-4-imidazolecarboxamide (R01127, EC 3.5.4.10). Catalysed by phosphoribosylaminoimidazolecarboxamide formyltransferase / IMP cyclohydrolase: symbB.v1.2.020993.t1.

## Methionine salvage pathway (module M00034, partly present)
1) L-Methionine <=> S-Adenosyl-L-methionine. Orthophosphate + Diphosphate + S-Adenosyl-L-methionine <=> ATP + L-Methionine + H2O (R00177, EC 2.5.1.6). Catalysed by S-adenosylmethionine synthetase: symbB.v1.2.000238.t1 (v1.2.000238.t1), symbB.v1.2.006064.t1 (v1.2.006064.t1), symbB.v1.2.032756.t1 (v1.2.032756.t1).
2) S-Adenosyl-L-methionine <=> S-Adenosylmethioninamine. S-Adenosyl-L-methionine + H+ <=> S-Adenosylmethioninamine + CO2 (R00178, EC 4.1.1.50). Catalysed by S-adenosylmethionine decarboxylase: symbB.v1.2.016352.t1 (v1.2.016352.t1).
3) S-Adenosylmethioninamine <=> 5'-Methylthioadenosine. S-Adenosylmethioninamine + Putrescine <=> 5'-Methylthioadenosine + Spermidine (R01920, EC 2.5.1.16). Catalysed by spermidine synthase: symbB.v1.2.026389.t1 (v1.2.026389.t1).
4) 5'-Methylthioadenosine <=> 5-Methylthio-D-ribose. Reaction R01401. No gene is listed for this step.
5) 5-Methylthio-D-ribose <=> S-Methyl-5-thio-D-ribose 1-phosphate. ATP + 5-Methylthio-D-ribose <=> ADP + S-Methyl-5-thio-D-ribose 1-phosphate (R04143, EC 2.7.1.100). Catalysed by 5-methylthioribose kinase: symbB.v1.2.024996.t1 (v1.2.024996.t1).
6) S-Methyl-5-thio-D-ribose 1-phosphate <=> S-Methyl-5-thio-D-ribulose 1-phosphate (R04420, EC 5.3.1.23). Catalysed by methylthioribose-1-phosphate isomerase: symbB.v1.2.000747.t1 (v1.2.000747.t1).
7) S-Methyl-5-thio-D-ribulose 1-phosphate <=> 2,3-Diketo-5-methylthiopentyl-1-phosphate. S-Methyl-5-thio-D-ribulose 1-phosphate <=> 2,3-Diketo-5-methylthiopentyl-1-phosphate + H2O (R07392, EC 4.2.1.109). Catalysed by methylthioribulose 1-phosphate dehydratase / enolase-phosphatase E1: symbB.v1.2.009351.t1 (v1.2.009351.t1).
8) 2,3-Diketo-5-methylthiopentyl-1-phosphate <=> 2-Hydroxy-3-keto-5-methylthiopentenyl-1-phosphate. Reaction R07393. No gene is listed for this step.
9) 2-Hydroxy-3-keto-5-methylthiopentenyl-1-phosphate <=> 1,2-Dihydroxy-5-(methylthio)pent-1-en-3-one. Reaction R07394. No gene is listed for this step.
* Alternative to steps 8-9: 2,3-Diketo-5-methylthiopentyl-1-phosphate <=> 1,2-Dihydroxy-5-(methylthio)pent-1-en-3-one. 2,3-Diketo-5-methylthiopentyl-1-phosphate + H2O <=> 1,2-Dihydroxy-5-(methylthio)pent-1-en-3-one + Orthophosphate (R07395, EC 3.1.3.77). Catalysed by methylthioribulose 1-phosphate dehydratase / enolase-phosphatase E1: symbB.v1.2.009351.t1.
10) 1,2-Dihydroxy-5-(methylthio)pent-1-en-3-one <=> 4-Methylthio-2-oxobutanoic acid. Reaction R07364. No gene is listed for this step.
11) 4-Methylthio-2-oxobutanoic acid <=> L-Methionine. 4-Methylthio-2-oxobutanoic acid + L-Glutamate <=> L-Methionine + 2-Oxoglutarate (R07396, EC 2.6.1.5). Catalysed by tyrosine aminotransferase: symbB.v1.2.017044.t1 (v1.2.017044.t1).

## Citrate cycle (TCA cycle, Krebs cycle) (module M00009, partly present)
1) Acetyl-CoA + Oxaloacetate <=> Citrate. Citrate + CoA <=> Acetyl-CoA + H2O + Oxaloacetate (R00351, EC 2.3.3.1). Catalysed by citrate synthase: symbB.v1.2.015872.t1 (v1.2.015872.t1), symbB.v1.2.015872.t2 (v1.2.015872.t2), symbB.v1.2.022530.t1 (v1.2.022530.t1).
2) Citrate <=> Isocitrate. Reaction R01325 then R01900 or R01324. No gene is listed for this step.
3) Isocitrate <=> 2-Oxoglutarate. Reaction R01899 then R00268 or R00267 or R00709. No gene is listed for this step.
4) 2-Oxoglutarate + Enzyme N6-(lipoyl)lysine => [Dihydrolipoyllysine-residue succinyltransferase] S-succinyldihydrolipoyllysine. 2-Oxoglutarate + Thiamin diphosphate <=> 3-Carboxy-1-hydroxypropyl-ThPP + CO2 (R00621, EC 1.2.4.2). Catalysed by 2-oxoglutarate dehydrogenase E1 component: symbB.v1.2.006546.t2 (v1.2.006546.t2), symbB.v1.2.009481.t1 (v1.2.009481.t1), symbB.v1.2.010303.t1 (v1.2.010303.t1). Then: 3-Carboxy-1-hydroxypropyl-ThPP + Enzyme N6-(lipoyl)lysine <=> [Dihydrolipoyllysine-residue succinyltransferase] S-succinyldihydrolipoyllysine + Thiamin diphosphate (R03316, EC 1.2.4.2). Catalysed by 2-oxoglutarate dehydrogenase E1 component: symbB.v1.2.006546.t2, symbB.v1.2.009481.t1, symbB.v1.2.010303.t1. Alternatively: 2-Oxoglutarate + Enzyme N6-(lipoyl)lysine <=> [Dihydrolipoyllysine-residue succinyltransferase] S-succinyldihydrolipoyllysine + CO2 (R01700, EC 1.2.4.2). Catalysed by 2-oxoglutarate dehydrogenase E1 component: symbB.v1.2.006546.t2, symbB.v1.2.009481.t1, symbB.v1.2.010303.t1.
5) [Dihydrolipoyllysine-residue succinyltransferase] S-succinyldihydrolipoyllysine => Succinyl-CoA + Enzyme N6-(dihydrolipoyl)lysine. Succinyl-CoA + Enzyme N6-(dihydrolipoyl)lysine <=> CoA + [Dihydrolipoyllysine-residue succinyltransferase] S-succinyldihydrolipoyllysine (R02570, EC 2.3.1.61). Catalysed by 2-oxoglutarate dehydrogenase E2 component (dihydrolipoamide succinyltransferase): symbB.v1.2.015546.t1 (v1.2.015546.t1), symbB.v1.2.015546.t2 (v1.2.015546.t2), symbB.v1.2.040595.t1 (v1.2.040595.t1).
6) Enzyme N6-(dihydrolipoyl)lysine <=> Enzyme N6-(lipoyl)lysine. Enzyme N6-(dihydrolipoyl)lysine + NAD+ <=> Enzyme N6-(lipoyl)lysine + NADH + H+ (R07618, EC 1.8.1.4). Catalysed by dihydrolipoyl dehydrogenase: symbB.v1.2.021712.t1, symbB.v1.2.021712.t2.
7) Succinyl-CoA <=> Succinate. GTP + Succinate + CoA <=> GDP + Orthophosphate + Succinyl-CoA (R00432, EC 6.2.1.4). Catalysed by succinyl-CoA synthetase alpha subunit: symbB.v1.2.026295.t1 (v1.2.026295.t1). Alternatively: ITP + Succinate + CoA <=> IDP + Orthophosphate + Succinyl-CoA (R00727, EC 6.2.1.4). Catalysed by succinyl-CoA synthetase alpha subunit: symbB.v1.2.026295.t1.
8) Succinate <=> Fumarate. Quinone + Succinate <=> Hydroquinone + Fumarate (R02164, EC 1.3.5.1). Catalysed by succinate dehydrogenase (ubiquinone) flavoprotein subunit: symbB.v1.2.013871.t1 (v1.2.013871.t1); succinate dehydrogenase (ubiquinone) iron-sulfur subunit: symbB.v1.2.008970.t1 (v1.2.008970.t1), symbB.v1.2.020965.t1 (v1.2.020965.t1).
9) Fumarate <=> (S)-Malate. (S)-Malate <=> Fumarate + H2O (R01082, EC 4.2.1.2). Catalysed by fumarate hydratase, class I: symbB.v1.2.015793.t1 (v1.2.015793.t1), symbB.v1.2.028655.t1 (v1.2.028655.t1); fumarate hydratase, class II: symbB.v1.2.002529.t1 (v1.2.002529.t1).
10) (S)-Malate <=> Oxaloacetate. (S)-Malate + NAD+ <=> Oxaloacetate + NADH + H+ (R00342, EC 1.1.1.37). Catalysed by malate dehydrogenase: symbB.v1.2.016412.t1 (v1.2.016412.t1), symbB.v1.2.017877.t2 (v1.2.017877.t2), symbB.v1.2.023331.t1 (v1.2.023331.t1), symbB.v1.2.023511.t1 (v1.2.023511.t1), symbB.v1.2.028119.t1 (v1.2.028119.t1).

## Methionine biosynthesis, aspartate => homoserine => methionine (module M00017, partly present)
1) L-Aspartate <=> 4-Phospho-L-aspartate. ATP + L-Aspartate <=> ADP + 4-Phospho-L-aspartate (R00480, EC 2.7.2.4). Catalysed by aspartate kinase: symbB.v1.2.017803.t1 (v1.2.017803.t1); bifunctional aspartokinase / homoserine dehydrogenase 1: symbB.v1.2.003412.t1 (v1.2.003412.t1), symbB.v1.2.003791.t1 (v1.2.003791.t1), symbB.v1.2.024647.t1 (v1.2.024647.t1).
2) 4-Phospho-L-aspartate <=> L-Aspartate 4-semialdehyde. L-Aspartate 4-semialdehyde + Orthophosphate + NADP+ <=> 4-Phospho-L-aspartate + NADPH + H+ (R02291, EC 1.2.1.11). Catalysed by aspartate-semialdehyde dehydrogenase: symbB.v1.2.028775.t1 (v1.2.028775.t1).
3) L-Aspartate 4-semialdehyde <=> L-Homoserine. L-Homoserine + NAD+ <=> L-Aspartate 4-semialdehyde + NADH + H+ (R01773, EC 1.1.1.3). Catalysed by bifunctional aspartokinase / homoserine dehydrogenase 1: symbB.v1.2.003412.t1, symbB.v1.2.003791.t1, symbB.v1.2.024647.t1. Alternatively: L-Homoserine + NADP+ <=> L-Aspartate 4-semialdehyde + NADPH + H+ (R01775, EC 1.1.1.3). Catalysed by bifunctional aspartokinase / homoserine dehydrogenase 1: symbB.v1.2.003412.t1, symbB.v1.2.003791.t1, symbB.v1.2.024647.t1.
4) L-Homoserine <=> O-Succinyl-L-homoserine. Reaction R01777. No gene is listed for this step.
5) O-Succinyl-L-homoserine <=> L-Cystathionine. O-Succinyl-L-homoserine + L-Cysteine <=> L-Cystathionine + Succinate (R03260, EC 2.5.1.48). Catalysed by cystathionine gamma-synthase: symbB.v1.2.027896.t1 (v1.2.027896.t1).
6) From the product of step 3: L-Homoserine <=> O-Phospho-L-homoserine. Reaction R01771. No gene is listed for this step.
7) O-Phospho-L-homoserine <=> L-Cystathionine. Reaction R13363. No gene is listed for this step.
8) L-Cystathionine <=> L-Homocysteine. L-Cystathionine + H2O <=> L-Homocysteine + Ammonia + Pyruvate (R01286, EC 4.4.1.13). Catalysed by cysteine-S-conjugate beta-lyase: symbB.v1.2.014857.t1 (v1.2.014857.t1).
9) L-Homocysteine <=> L-Methionine. 5-Methyltetrahydrofolate + L-Homocysteine <=> Tetrahydrofolate + L-Methionine (R00946, EC 2.1.1.13). Catalysed by 5-methyltetrahydrofolate--homocysteine methyltransferase: symbB.v1.2.000348.t1 (v1.2.000348.t1), symbB.v1.2.032296.t1 (v1.2.032296.t1).

## Valine/isoleucine biosynthesis, pyruvate => valine / 2-oxobutanoate => isoleucine (module M00019, partly present)
1) Pyruvate <=> (S)-2-Acetolactate. (S)-2-Acetolactate + CO2 <=> 2 Pyruvate (R00226, EC 2.2.1.6). Catalysed by acetolactate synthase I/II/III large subunit: symbB.v1.2.032800.t1 (v1.2.032800.t1).
2) (S)-2-Acetolactate => 3-Hydroxy-3-methyl-2-oxobutanoic acid. Reaction R05071. No gene is listed for this step.
3) 3-Hydroxy-3-methyl-2-oxobutanoic acid => (R)-2,3-Dihydroxy-3-methylbutanoate. Reaction R04440. No gene is listed for this step.
4) (R)-2,3-Dihydroxy-3-methylbutanoate <=> 3-Methyl-2-oxobutanoic acid. (R)-2,3-Dihydroxy-3-methylbutanoate <=> 3-Methyl-2-oxobutanoic acid + H2O (R04441, EC 4.2.1.9). Catalysed by dihydroxy-acid dehydratase: symbB.v1.2.004819.t1 (v1.2.004819.t1), symbB.v1.2.025894.t1 (v1.2.025894.t1).
5) 3-Methyl-2-oxobutanoic acid <=> L-Valine. L-Valine + 2-Oxoglutarate <=> 3-Methyl-2-oxobutanoic acid + L-Glutamate (R01214, EC 2.6.1.42). Catalysed by branched-chain amino acid aminotransferase: symbB.v1.2.005061.t1 (v1.2.005061.t1), symbB.v1.2.008358.t1 (v1.2.008358.t1), symbB.v1.2.008358.t2 (v1.2.008358.t2).
6) New starting compound: 2-Oxobutanoate <=> (S)-2-Aceto-2-hydroxybutanoate. Pyruvate + 2-Oxobutanoate <=> (S)-2-Aceto-2-hydroxybutanoate + CO2 (R08648, EC 2.2.1.6). Catalysed by acetolactate synthase I/II/III large subunit: symbB.v1.2.032800.t1.
7) (S)-2-Aceto-2-hydroxybutanoate => (R)-3-Hydroxy-3-methyl-2-oxopentanoate. Reaction R05069. No gene is listed for this step.
8) (R)-3-Hydroxy-3-methyl-2-oxopentanoate => (R)-2,3-Dihydroxy-3-methylpentanoate. Reaction R05068. No gene is listed for this step.
9) (R)-2,3-Dihydroxy-3-methylpentanoate <=> (S)-3-Methyl-2-oxopentanoic acid. (R)-2,3-Dihydroxy-3-methylpentanoate <=> (S)-3-Methyl-2-oxopentanoic acid + H2O (R05070, EC 4.2.1.9). Catalysed by dihydroxy-acid dehydratase: symbB.v1.2.004819.t1, symbB.v1.2.025894.t1.
10) (S)-3-Methyl-2-oxopentanoic acid <=> L-Isoleucine. L-Isoleucine + 2-Oxoglutarate <=> (S)-3-Methyl-2-oxopentanoic acid + L-Glutamate (R02199, EC 2.6.1.42). Catalysed by branched-chain amino acid aminotransferase: symbB.v1.2.005061.t1, symbB.v1.2.008358.t1, symbB.v1.2.008358.t2.

## C5 isoprenoid biosynthesis, non-mevalonate pathway (module M00096, partly present)
1) D-Glyceraldehyde 3-phosphate + Pyruvate <=> 1-Deoxy-D-xylulose 5-phosphate. Pyruvate + D-Glyceraldehyde 3-phosphate <=> 1-Deoxy-D-xylulose 5-phosphate + CO2 (R05636, EC 2.2.1.7). Catalysed by 1-deoxy-D-xylulose-5-phosphate synthase: symbB.v1.2.023020.t1 (v1.2.023020.t1).
2) 1-Deoxy-D-xylulose 5-phosphate <=> 2-C-Methyl-D-erythritol 4-phosphate. 2-C-Methyl-D-erythritol 4-phosphate + NADP+ <=> 1-Deoxy-D-xylulose 5-phosphate + NADPH + H+ (R05688, EC 1.1.1.267). Catalysed by 1-deoxy-D-xylulose-5-phosphate reductoisomerase: symbB.v1.2.019065.t1 (v1.2.019065.t1).
3) 2-C-Methyl-D-erythritol 4-phosphate <=> 4-(Cytidine 5'-diphospho)-2-C-methyl-D-erythritol. 2-C-Methyl-D-erythritol 4-phosphate + CTP <=> 4-(Cytidine 5'-diphospho)-2-C-methyl-D-erythritol + Diphosphate (R05633, EC 2.7.7.60). Catalysed by 2-C-methyl-D-erythritol 4-phosphate cytidylyltransferase: symbB.v1.2.028096.t1 (v1.2.028096.t1).
4) 4-(Cytidine 5'-diphospho)-2-C-methyl-D-erythritol <=> 2-Phospho-4-(cytidine 5'-diphospho)-2-C-methyl-D-erythritol. 4-(Cytidine 5'-diphospho)-2-C-methyl-D-erythritol + ATP <=> 2-Phospho-4-(cytidine 5'-diphospho)-2-C-methyl-D-erythritol + ADP (R05634, EC 2.7.1.148). Catalysed by 4-diphosphocytidyl-2-C-methyl-D-erythritol kinase: symbB.v1.2.000957.t1 (v1.2.000957.t1).
5) 2-Phospho-4-(cytidine 5'-diphospho)-2-C-methyl-D-erythritol <=> 2-C-Methyl-D-erythritol 2,4-cyclodiphosphate. Reaction R05637. No gene is listed for this step.
6) 2-C-Methyl-D-erythritol 2,4-cyclodiphosphate <=> 1-Hydroxy-2-methyl-2-butenyl 4-diphosphate. 2-C-Methyl-D-erythritol 2,4-cyclodiphosphate + 2 Reduced ferredoxin <=> 1-Hydroxy-2-methyl-2-butenyl 4-diphosphate + H2O + 2 Oxidized ferredoxin (R08689, EC 1.17.7.1). Catalysed by (E)-4-hydroxy-3-methylbut-2-enyl-diphosphate synthase: symbB.v1.2.024904.t1 (v1.2.024904.t1). Alternatively: 1-Hydroxy-2-methyl-2-butenyl 4-diphosphate + H2O + Oxidized flavodoxin <=> 2-C-Methyl-D-erythritol 2,4-cyclodiphosphate + Reduced flavodoxin (R10859, EC 1.17.7.3). Catalysed by (E)-4-hydroxy-3-methylbut-2-enyl-diphosphate synthase: symbB.v1.2.024904.t1.
7) 1-Hydroxy-2-methyl-2-butenyl 4-diphosphate <=> Isopentenyl diphosphate. Reaction R05884. No gene is listed for this step.
8) Isopentenyl diphosphate <=> Dimethylallyl diphosphate. Reaction R01123. No gene is listed for this step.

## Pimeloyl-ACP biosynthesis, BioC-BioH pathway, malonyl-ACP => pimeloyl-ACP (module M00572, partly present)
1) Malonyl-[acyl-carrier protein] <=> Malonyl-[acp] methyl ester. Reaction R09543. No gene is listed for this step.
2) Malonyl-[acp] methyl ester <=> 3-Ketoglutaryl-[acp] methyl ester. Malonyl-[acp] methyl ester + Malonyl-[acyl-carrier protein] <=> 3-Ketoglutaryl-[acp] methyl ester + CO2 + Acyl-carrier protein (R10115, EC 2.3.1.179). Catalysed by 3-oxoacyl-[acyl-carrier-protein] synthase II: symbB.v1.2.029479.t1.
3) 3-Ketoglutaryl-[acp] methyl ester <=> 3-Hydroxyglutaryl-[acp] methyl ester. Reaction R10116. No gene is listed for this step.
4) 3-Hydroxyglutaryl-[acp] methyl ester <=> Enoylglutaryl-[acp] methyl ester. 3-Hydroxyglutaryl-[acp] methyl ester <=> Enoylglutaryl-[acp] methyl ester + H2O (R10117, EC 4.2.1.59). Catalysed by 3-hydroxyacyl-[acyl-carrier-protein] dehydratase: symbB.v1.2.038204.t1 (v1.2.038204.t1).
5) Enoylglutaryl-[acp] methyl ester <=> Glutaryl-[acp] methyl ester. Enoylglutaryl-[acp] methyl ester + NADPH + H+ <=> Glutaryl-[acp] methyl ester + NADP+ (R10118, EC 1.3.1.10). Catalysed by enoyl-[acyl-carrier protein] reductase I: symbB.v1.2.033200.t1 (v1.2.033200.t1).
6) Glutaryl-[acp] methyl ester <=> 3-Ketopimeloyl-[acp] methyl ester. Glutaryl-[acp] methyl ester + Malonyl-[acyl-carrier protein] <=> 3-Ketopimeloyl-[acp] methyl ester + CO2 + Acyl-carrier protein (R10119, EC 2.3.1.179). Catalysed by 3-oxoacyl-[acyl-carrier-protein] synthase II: symbB.v1.2.029479.t1.
7) 3-Ketopimeloyl-[acp] methyl ester <=> 3-Hydroxypimeloyl-[acp] methyl ester. Reaction R10120. No gene is listed for this step.
8) 3-Hydroxypimeloyl-[acp] methyl ester <=> Enoylpimeloyl-[acp] methyl ester. 3-Hydroxypimeloyl-[acp] methyl ester <=> Enoylpimeloyl-[acp] methyl ester + H2O (R10121, EC 4.2.1.59). Catalysed by 3-hydroxyacyl-[acyl-carrier-protein] dehydratase: symbB.v1.2.038204.t1.
9) Enoylpimeloyl-[acp] methyl ester <=> Pimeloyl-[acyl-carrier protein] methyl ester. Enoylpimeloyl-[acp] methyl ester + NADPH + H+ <=> Pimeloyl-[acyl-carrier protein] methyl ester + NADP+ (R10122, EC 1.3.1.10). Catalysed by enoyl-[acyl-carrier protein] reductase I: symbB.v1.2.033200.t1.
10) Pimeloyl-[acyl-carrier protein] methyl ester <=> Pimeloyl-[acyl-carrier protein]. Reaction R09725. No gene is listed for this step.

## NAD biosynthesis, tryptophan => quinolinate => NAD (module M00912, partly present)
1) L-Tryptophan <=> L-Formylkynurenine. L-Tryptophan + Oxygen <=> L-Formylkynurenine (R00678, EC 1.13.11.52). Catalysed by indoleamine 2,3-dioxygenase: symbB.v1.2.032345.t1 (v1.2.032345.t1).
2) L-Formylkynurenine <=> L-Kynurenine. Reaction R01959. No gene is listed for this step.
3) L-Kynurenine <=> 3-Hydroxy-L-kynurenine. L-Kynurenine + Oxygen + NADPH + H+ <=> 3-Hydroxy-L-kynurenine + NADP+ + H2O (R01960, EC 1.14.13.9). Catalysed by kynurenine 3-monooxygenase: symbB.v1.2.032580.t2 (v1.2.032580.t2).
4) 3-Hydroxy-L-kynurenine <=> 3-Hydroxyanthranilate. 3-Hydroxy-L-kynurenine + H2O <=> 3-Hydroxyanthranilate + L-Alanine (R02668, EC 3.7.1.3). Catalysed by kynureninase: symbB.v1.2.005783.t1 (v1.2.005783.t1).
5) 3-Hydroxyanthranilate <=> 2-Amino-3-carboxymuconate semialdehyde. 3-Hydroxyanthranilate + Oxygen <=> 2-Amino-3-carboxymuconate semialdehyde (R02665, EC 1.13.11.6). Catalysed by 3-hydroxyanthranilate 3,4-dioxygenase: symbB.v1.2.015275.t1 (v1.2.015275.t1).
6) 2-Amino-3-carboxymuconate semialdehyde <=> Quinolinate. Quinolinate + H2O <=> 2-Amino-3-carboxymuconate semialdehyde (R04293). Non-enzymatic.
7) Quinolinate <=> Nicotinate D-ribonucleotide. Reaction R03348. No gene is listed for this step.
8) Nicotinate D-ribonucleotide <=> Deamino-NAD+. ATP + Nicotinate D-ribonucleotide <=> Diphosphate + Deamino-NAD+ (R03005, EC 2.7.7.1, 2.7.7.18). Catalysed by nicotinamide mononucleotide adenylyltransferase: symbB.v1.2.031849.t1 (v1.2.031849.t1).
9) Deamino-NAD+ <=> NAD+. ATP + Deamino-NAD+ + L-Glutamine + H2O <=> AMP + Diphosphate + NAD+ + L-Glutamate (R00257, EC 6.3.5.1). Catalysed by NAD+ synthase (glutamine-hydrolysing): symbB.v1.2.011777.t1 (v1.2.011777.t1), symbB.v1.2.011777.t2 (v1.2.011777.t2).

## Lysine biosynthesis, DAP dehydrogenase pathway, aspartate => lysine (module M00526, partly present)
1) L-Aspartate <=> 4-Phospho-L-aspartate. Reaction R00480 (symbB.v1.2.017803.t1, symbB.v1.2.003412.t1, symbB.v1.2.003791.t1, symbB.v1.2.024647.t1), as in step 1 of module M00017.
2) 4-Phospho-L-aspartate <=> L-Aspartate 4-semialdehyde. Reaction R02291 (symbB.v1.2.028775.t1), as in step 2 of module M00017.
3) L-Aspartate 4-semialdehyde <=> (2S,4S)-4-Hydroxy-2,3,4,5-tetrahydrodipicolinate. L-Aspartate 4-semialdehyde + Pyruvate <=> (2S,4S)-4-Hydroxy-2,3,4,5-tetrahydrodipicolinate + H2O (R10147, EC 4.3.3.7). Catalysed by 4-hydroxy-tetrahydrodipicolinate synthase: symbB.v1.2.006479.t1 (v1.2.006479.t1).
4) (2S,4S)-4-Hydroxy-2,3,4,5-tetrahydrodipicolinate <=> 2,3,4,5-Tetrahydrodipicolinate. 2,3,4,5-Tetrahydrodipicolinate + NAD+ + H2O <=> (2S,4S)-4-Hydroxy-2,3,4,5-tetrahydrodipicolinate + NADH + H+ (R04198, EC 1.17.1.8). Catalysed by 4-hydroxy-tetrahydrodipicolinate reductase: symbB.v1.2.017862.t1 (v1.2.017862.t1). Alternatively: 2,3,4,5-Tetrahydrodipicolinate + NADP+ + H2O <=> (2S,4S)-4-Hydroxy-2,3,4,5-tetrahydrodipicolinate + NADPH + H+ (R04199, EC 1.17.1.8). Catalysed by 4-hydroxy-tetrahydrodipicolinate reductase: symbB.v1.2.017862.t1.
5) 2,3,4,5-Tetrahydrodipicolinate <=> L-2-Amino-6-oxoheptanedioate. L-2-Amino-6-oxoheptanedioate <=> 2,3,4,5-Tetrahydrodipicolinate + H2O (R04336). Non-enzymatic.
6) L-2-Amino-6-oxoheptanedioate <=> meso-2,6-Diaminoheptanedioate. Reaction R02755. No gene is listed for this step.
7) meso-2,6-Diaminoheptanedioate <=> L-Lysine. Reaction R00451. No gene is listed for this step.

## Tryptophan biosynthesis, chorismate => tryptophan (module M00023, partly present)
1) Chorismate <=> Anthranilate. Chorismate + Ammonia <=> Anthranilate + Pyruvate + H2O (R00985, EC 4.1.3.27). Catalysed by anthranilate synthase / indole-3-glycerol phosphate synthase / phosphoribosylanthranilate isomerase: symbB.v1.2.022171.t1 (v1.2.022171.t1). Alternatively: Chorismate + L-Glutamine <=> Anthranilate + Pyruvate + L-Glutamate (R00986, EC 4.1.3.27). Catalysed by anthranilate synthase / indole-3-glycerol phosphate synthase / phosphoribosylanthranilate isomerase: symbB.v1.2.022171.t1.
2) Anthranilate <=> N-(5-Phospho-D-ribosyl)anthranilate. Reaction R01073. No gene is listed for this step.
3) N-(5-Phospho-D-ribosyl)anthranilate <=> 1-(2-Carboxyphenylamino)-1-deoxy-D-ribulose 5-phosphate (R03509, EC 5.3.1.24). Catalysed by anthranilate synthase / indole-3-glycerol phosphate synthase / phosphoribosylanthranilate isomerase: symbB.v1.2.022171.t1.
4) 1-(2-Carboxyphenylamino)-1-deoxy-D-ribulose 5-phosphate <=> Indoleglycerol phosphate. 1-(2-Carboxyphenylamino)-1-deoxy-D-ribulose 5-phosphate <=> Indoleglycerol phosphate + CO2 + H2O (R03508, EC 4.1.1.48). Catalysed by anthranilate synthase / indole-3-glycerol phosphate synthase / phosphoribosylanthranilate isomerase: symbB.v1.2.022171.t1.
5) Indoleglycerol phosphate <=> L-Tryptophan. L-Serine + Indoleglycerol phosphate <=> L-Tryptophan + D-Glyceraldehyde 3-phosphate + H2O (R02722, EC 4.2.1.20). Catalysed by tryptophan synthase: symbB.v1.2.000731.t1 (v1.2.000731.t1).

## Malonate semialdehyde pathway, propanoyl-CoA => acetyl-CoA (module M00013, partly present)
1) Propanoyl-CoA <=> Propenoyl-CoA. Propanoyl-CoA + Oxygen <=> Propenoyl-CoA + Hydrogen peroxide (R12356, EC 1.3.3.6). Catalysed by acyl-CoA oxidase: symbB.v1.2.019398.t1, symbB.v1.2.034764.t1, symbB.v1.2.034764.t2.
2) Propenoyl-CoA <=> 3-Hydroxypropionyl-CoA. 3-Hydroxypropionyl-CoA <=> Propenoyl-CoA + H2O (R03045, EC 4.2.1.17). Catalysed by enoyl-CoA hydratase: symbB.v1.2.030139.t1.
3) 3-Hydroxypropionyl-CoA <=> 3-Hydroxypropanoate. 3-Hydroxypropanoate + CoA <=> 3-Hydroxypropionyl-CoA + H2O (R03158, EC 3.1.2.4). Catalysed by 3-hydroxyisobutyryl-CoA hydrolase: symbB.v1.2.034303.t1 (v1.2.034303.t1), symbB.v1.2.034303.t2 (v1.2.034303.t2).
4) 3-Hydroxypropanoate <=> 3-Oxopropanoate. Reaction R01608. No gene is listed for this step.
5) 3-Oxopropanoate <=> Acetyl-CoA. 3-Oxopropanoate + CoA + NAD+ <=> Acetyl-CoA + CO2 + NADH + H+ (R00705, EC 1.2.1.18, 1.2.1.27). Catalysed by malonate-semialdehyde dehydrogenase (acetylating) / methylmalonate-semialdehyde dehydrogenase: symbB.v1.2.031940.t1 (v1.2.031940.t1). Alternatively: 3-Oxopropanoate + CoA + NADP+ <=> Acetyl-CoA + CO2 + NADPH + H+ (R00706, EC 1.2.1.18). Catalysed by malonate-semialdehyde dehydrogenase (acetylating) / methylmalonate-semialdehyde dehydrogenase: symbB.v1.2.031940.t1.

## Glucuronate pathway (uronate pathway) (module M00014, partly present)
1) UDP-glucose <=> UDP-glucuronate. UDP-glucose + H2O + 2 NAD+ <=> UDP-glucuronate + 2 NADH + 2 H+ (R00286, EC 1.1.1.22). Catalysed by UDPglucose 6-dehydrogenase: symbB.v1.2.003344.t1 (v1.2.003344.t1).
2) UDP-glucuronate <=> beta-D-Glucuronoside. UDP-glucuronate + ROH <=> UDP + beta-D-Glucuronoside (R01383, EC 2.4.1.17). Catalysed by glucuronosyltransferase: symbB.v1.2.022688.t1 (v1.2.022688.t1), symbB.v1.2.023601.t1 (v1.2.023601.t1).
3) beta-D-Glucuronoside <=> D-Glucuronate. Reaction R01478. No gene is listed for this step.
4) D-Glucuronate <=> L-Gulonate. Reaction R01481. No gene is listed for this step.
5) L-Gulonate <=> 3-Dehydro-L-gulonate. Reaction R02640. No gene is listed for this step.
6) 3-Dehydro-L-gulonate <=> L-Xylulose. Reaction R01905. No gene is listed for this step.
7) L-Xylulose <=> Xylitol. Xylitol + NADP+ <=> L-Xylulose + NADPH + H+ (R01904, EC 1.1.1.10). Catalysed by L-xylulose reductase: symbB.v1.2.014613.t1 (v1.2.014613.t1).
8) Xylitol <=> D-Xylulose. Xylitol + NAD+ <=> D-Xylulose + NADH + H+ (R01896, EC 1.1.1.14). Catalysed by L-iditol 2-dehydrogenase: symbB.v1.2.038457.t1 (v1.2.038457.t1).
9) D-Xylulose <=> D-Xylulose 5-phosphate. ATP + D-Xylulose <=> ADP + D-Xylulose 5-phosphate (R01639, EC 2.7.1.17). Catalysed by xylulokinase: symbB.v1.2.006929.t1 (v1.2.006929.t1), symbB.v1.2.006929.t2 (v1.2.006929.t2).

## Tetrahydrobiopterin biosynthesis, GTP => BH4 (module M00842, partly present)
1) GTP <=> Formamidopyrimidine nucleoside triphosphate. GTP + H2O <=> Formamidopyrimidine nucleoside triphosphate (R00428, EC 3.5.4.16). Catalysed by GTP cyclohydrolase IA: symbB.v1.2.029164.t1 (v1.2.029164.t1).
2) Formamidopyrimidine nucleoside triphosphate <=> 2,5-Diaminopyrimidine nucleoside triphosphate. Formamidopyrimidine nucleoside triphosphate + H2O <=> 2,5-Diaminopyrimidine nucleoside triphosphate + Formate (R05046, EC 3.5.4.16). Catalysed by GTP cyclohydrolase IA: symbB.v1.2.029164.t1.
3) 2,5-Diaminopyrimidine nucleoside triphosphate <=> 2,5-Diamino-6-(5'-triphosphoryl-3',4'-trihydroxy-2'-oxopentyl)-amino-4-oxopyrimidine (R05048, EC 3.5.4.16). Catalysed by GTP cyclohydrolase IA: symbB.v1.2.029164.t1.
4) 2,5-Diamino-6-(5'-triphosphoryl-3',4'-trihydroxy-2'-oxopentyl)-amino-4-oxopyrimidine <=> 7,8-Dihydroneopterin 3'-triphosphate. 7,8-Dihydroneopterin 3'-triphosphate + H2O <=> 2,5-Diamino-6-(5'-triphosphoryl-3',4'-trihydroxy-2'-oxopentyl)-amino-4-oxopyrimidine (R04639, EC 3.5.4.16). Catalysed by GTP cyclohydrolase IA: symbB.v1.2.029164.t1.
5) 7,8-Dihydroneopterin 3'-triphosphate <=> 6-Pyruvoyltetrahydropterin. Reaction R04286. No gene is listed for this step.
6) 6-Pyruvoyltetrahydropterin <=> Tetrahydrobiopterin. Tetrahydrobiopterin + 2 NADP+ <=> 6-Pyruvoyltetrahydropterin + 2 NADPH + 2 H+ (R08208, EC 1.1.1.153). Catalysed by sepiapterin reductase: symbB.v1.2.005074.t1 (v1.2.005074.t1).

## Ornithine biosynthesis, glutamate => ornithine (module M00028, partly present)
1) L-Glutamate <=> N-Acetyl-L-glutamate. Acetyl-CoA + L-Glutamate <=> CoA + N-Acetyl-L-glutamate (R00259, EC 2.3.1.1). Catalysed by glutamate N-acetyltransferase / amino-acid N-acetyltransferase: symbB.v1.2.009425.t1 (v1.2.009425.t1).
2) N-Acetyl-L-glutamate <=> N-Acetyl-L-glutamate 5-phosphate. Reaction R02649. No gene is listed for this step.
3) N-Acetyl-L-glutamate 5-phosphate <=> N-Acetyl-L-glutamate 5-semialdehyde. Reaction R03443. No gene is listed for this step.
4) N-Acetyl-L-glutamate 5-semialdehyde <=> N-Acetylornithine. N-Acetylornithine + 2-Oxoglutarate <=> N-Acetyl-L-glutamate 5-semialdehyde + L-Glutamate (R02283, EC 2.6.1.11). Catalysed by acetylornithine aminotransferase: symbB.v1.2.011506.t1 (v1.2.011506.t1).
